brassinolide biosynthesis I in Ectocarpus
Subsystem of phaeogem Ectocarpus sp6 SP, a genome-scale metabolic model of Ectocarpus. It holds 3 reactions and 3 genes.

reaction | equation | compartment | EC | gene rule | PMID
3-oxosteroid Delta5-Delta4-isomerase | campesterol -> campest-4-en-3β-ol | cytosol | - | (Ecto_sp6_S_contig59_14482_1) or (Ecto_sp6_S_contig2_5890_1) | -
RXN-716 | cathasterone + dioxygen + a reduced [NADPH-hemoprotein reductase] -> teasterone + H2O + an oxidized [NADPH-hemoprotein reductase] | cytosol | - | Ecto_sp6_S_contig76_16722_1 | -
6-Deoxocathasterone:brassinosteroid C23alpha-hydroxylase | 6-deoxocathasterone + dioxygen + a reduced [NADPH-hemoprotein reductase] -> 6-deoxoteasterone + an oxidized [NADPH-hemoprotein reductase] + H2O | cytosol | - | Ecto_sp6_S_contig76_16722_1 | -